Arginine and proline metabolism in an organism or community that the file does not name
Subsystem of GCF_916862475 (apachecolab/GEM-Generation-Pipeline), a genome-scale metabolic model of an organism or community that the file does not name. It holds 36 reactions and 33 genes.
The model file names no subsystems; reactions are grouped by the subsystem or pathway that their identifiers have in BiGG, VMH, KEGG or MetaCyc, so a group may be only a fragment of its pathway.

1. Acetylornithine deacetylase, EC 3.5.1.14, 3.5.1.16
   N2-Acetyl-L-ornithine + H2O -> Acetate + Ornithine  (cytosol)
   Genes: WP_228941522.1 or WP_228941769.1

2. Ornithine carbamoyltransferase, EC 2.1.3.3
   Carbamoyl phosphate + Ornithine <-> L-Citrulline + H+ + Phosphate  (cytosol)
   Genes: WP_056904919.1

3. Argininosuccinate synthase, EC 6.3.4.5
   L-Aspartate + ATP + L-Citrulline -> AMP + N(omega)-(L-Arginino)succinate + H+ + Diphosphate  (cytosol)
   Genes: WP_056862825.1

4. Argininosuccinate lyase, EC 4.3.2.1
   N(omega)-(L-Arginino)succinate <-> L-Arginine + Fumarate  (cytosol)
   Genes: WP_056862825.1 or WP_228943050.1

5. Arginine decarboxylase, EC 4.1.1.19
   L-Arginine + H+ -> Agmatine + CO2  (cytosol)
   Genes: WP_228941305.1

6. Agmatinase, EC 3.5.3.11
   Agmatine + H2O -> Putrescine + Urea  (cytosol)

7. Putrescine acetyltransferase, EC 2.3.1.57
   Acetyl-CoA + Putrescine -> N Acetylputrescine + CoA + H+  (cytosol)

8. N acetylputrescine oxygen oxireductase  deaminating, EC 1.4.3.4
   N Acetylputrescine + H2O + O2 -> Hydrogen peroxide + N4 Acetylaminobutanal + Ammonium  (cytosol)
   Genes: WP_228942906.1

9. N4 AcetylaminobutanalNAD oxidoreductase, EC 1.2.1.3
   H2O + N4 Acetylaminobutanal + NAD+ -> 4 Acetamidobutanoate + 2 H+ + NADH  (cytosol)
   Genes: WP_228941357.1 or WP_228941949.1

10. Putrescine Transaminase, EC 2.6.1.29, 2.6.1.82
   2-Oxoglutarate + Putrescine -> 4-Aminobutanal + L-Glutamate  (cytosol)
   Genes: WP_056862401.1

11. Aminobutyraldehyde dehydrogenase, EC 1.2.1.-, 1.2.1.19, 1.2.1.3
   4-Aminobutanal + H2O + NAD+ -> 4-Aminobutanoate + 2 H+ + NADH  (cytosol)
   Genes: WP_056862403.1 or WP_228941295.1 or WP_228941357.1 or WP_228941949.1

12. 4-aminobutyrate transaminase, EC 2.6.1.19
   4-Aminobutanoate + 2-Oxoglutarate -> L-Glutamate + Succinic semialdehyde  (cytosol)
   Genes: WP_228941789.1

13. N-acetylglutamate synthase, EC 2.3.1.1
   Acetyl-CoA + L-Glutamate -> N-Acetyl-L-glutamate + CoA + H+  (cytosol)

14. Acetylglutamate kinase, EC 2.7.2.8
   N-Acetyl-L-glutamate + ATP -> N-Acetyl-L-glutamyl 5-phosphate + ADP  (cytosol)
   Genes: WP_056862822.1

15. N-acetyl-g-glutamyl-phosphate reductase, EC 1.2.1.38
   N-Acetyl-L-glutamate 5-semialdehyde + NADP+ + Phosphate <-> N-Acetyl-L-glutamyl 5-phosphate + H+ + NADPH  (cytosol)
   Genes: WP_228943055.1

16. Acetylornithine transaminase, EC 2.6.1.11
   N2-Acetyl-L-ornithine + 2-Oxoglutarate <-> N-Acetyl-L-glutamate 5-semialdehyde + L-Glutamate  (cytosol)
   Genes: WP_228943052.1

17. Glutamate 5-kinase, EC 2.7.2.11
   ATP + L-Glutamate -> ADP + L-Glutamate 5-phosphate  (cytosol)
   Genes: WP_228942348.1

18. Glutamate-5-semialdehyde dehydrogenase, EC 1.2.1.41
   L-Glutamate 5-phosphate + H+ + NADPH -> L-Glutamate 5-semialdehyde + NADP+ + Phosphate  (cytosol)
   Genes: WP_228942604.1

19. L-glutamate 5-semialdehyde dehydratase (spontaneous)
   L-Glutamate 5-semialdehyde -> 1-Pyrroline-5-carboxylate + H2O + H+  (cytosol)
   Genes: none (spontaneous)

20. 1-pyrroline-5-carboxylate dehydrogenase, EC 1.2.1.88, 1.5.1.12
   1-Pyrroline-5-carboxylate + 2 H2O + NAD+ -> L-Glutamate + H+ + NADH  (cytosol)
   Genes: WP_228943278.1

21. Ornithine transaminase, EC 2.6.1.13
   2-Oxoglutarate + Ornithine <-> L-Glutamate 5-semialdehyde + L-Glutamate  (cytosol)
   Genes: WP_228941099.1

22. Pyrroline-5-carboxylate reductase, EC 1.5.1.2
   1-Pyrroline-5-carboxylate + 2 H+ + NADPH -> NADP+ + L-Proline  (cytosol)
   Genes: WP_056864862.1

23. Proline dehydrogenase, EC 1.5.-.-, 1.5.99.8
   FAD + L-Proline -> 1-Pyrroline-5-carboxylate + FADH2 + H+  (cytosol)
   Genes: WP_227488785.1

24. Pyrroline-5-carboxylate reductase(nadh), EC 1.5.1.2, 1.5.99.8
   1-Pyrroline-5-carboxylate + 2 H+ + NADH -> NAD+ + L-Proline  (cytosol)
   Genes: WP_056864862.1

25. PROR
   L-Proline <-> D-Proline + H+  (cytosol)
   Genes: WP_228941436.1

26. Glutamate 5 semialdehyde dehydrogenase, EC 1.2.1.41
   L-Glutamate 5-phosphate + H+ + NADH -> L-Glutamate 5-semialdehyde + NAD+ + Phosphate  (cytosol)
   Genes: WP_228942604.1

27. Succinate-semialdehyde dehydrogenase (NAD), EC 1.2.1.16, 1.2.1.24
   H2O + NAD+ + Succinic semialdehyde -> 2 H+ + NADH + Succinate  (cytosol)
   Genes: WP_056865046.1 or WP_056904877.1 or (WP_056863823.1 and WP_056904877.1)

28. Succinate-semialdehyde dehydrogenase (NADP), EC 1.2.1.16, 1.2.1.79
   H2O + NADP+ + Succinic semialdehyde -> 2 H+ + NADPH + Succinate  (cytosol)
   Genes: WP_056863823.1 or WP_056865046.1 or WP_056904877.1 or WP_228941295.1

29. Spermidine synthase, EC 2.5.1.16
   S-Adenosylmethioninamine + Putrescine -> 5-Methylthioadenosine + H+ + Spermidine  (cytosol)
   Genes: WP_228941356.1

30. 5  methylthioadenosine phosphorylase, EC 2.4.2.28
   5-Methylthioadenosine + Phosphate -> 5-Methylthio-5-deoxy-D-ribose 1-phosphate + Adenine  (cytosol)
   Genes: WP_228942044.1

31. 5-methylthioribose-1-phosphate isomerase, EC 5.3.1.23
   5-Methylthio-5-deoxy-D-ribose 1-phosphate <-> 5-Methylthio-5-deoxy-D-ribulose 1-phosphate  (cytosol)

32. Glutathionylspermidine synthetase, EC 6.3.1.8, 6.3.1.9
   ATP + Reduced glutathione + Spermidine -> ADP + Glutathionylspermidine + H+ + Phosphate  (cytosol)
   Genes: WP_228941670.1

33. Glutathionylspermidine amidase, EC 3.5.1.-, 3.5.1.78
   Glutathionylspermidine + H2O -> Reduced glutathione + Spermidine  (cytosol)
   Genes: WP_228941670.1

34. Adenosylmethionine decarboxylase, EC 4.1.1.50
   S-Adenosyl-L-methionine + H+ -> S-Adenosylmethioninamine + CO2  (cytosol)

35. Aminopeptidase (pro-gly)
   H2O + L-Prolinylglycine -> Glycine + L-Proline  (cytosol)
   Genes: WP_228942442.1

36. Carbamoyl-phosphate synthase (glutamine-hydrolysing), EC 6.3.5.5
   2 ATP + L-Glutamine + H2O + Bicarbonate -> 2 ADP + Carbamoyl phosphate + L-Glutamate + 2 H+ + Phosphate  (cytosol)
   Genes: WP_228941659.1 or (WP_056862790.1 and WP_056904350.1)